L-cysteine degradation II in an organism or community that the file does not name
Subsystem of bin_140 (David-Lee86/min-com-choc), a genome-scale metabolic model of an organism or community that the file does not name. It holds 3 reactions.

- L-cysteine -> 2-aminoprop-2-enoate + hydrogen sulfide in the cytosol. RXN-15129, no gene assigned.
- 2-aminoprop-2-enoate -> 2-iminopropanoate in the cytosol. RXN-15124, no gene assigned.
- 2-iminopropanoate + H2O -> pyruvate + ammonium in the cytosol. RXN-15127, no gene assigned.